bile acid 7beta-dehydroxylation in an organism or community that the file does not name
Subsystem of SRR22360839_bin.14 (ParkinsonLab/Chicken_microbiome), a genome-scale metabolic model of an organism or community that the file does not name. It holds 6 reactions and 2 genes.

reaction | equation | compartment | EC | gene rule | PMID
rxn02890_c0: 3alpha-Hydroxy-5beta-cholanate:NAD+ oxidoreductase | NAD + Lithocholate ⇌ H+ + NADH + 3-Oxo-5beta-cholanate | cytosol | 1.1.1.52 | k141_19139_2335_761 | -
rxn21854_c0: 3,7,12-trioxo-5beta-cholanate dehydrogenase | NAD + Cholate ⇌ H+ + NADH + (5beta,7alpha,12alpha)-7,12-dihydroxy-3-oxocholan-24-oate | cytosol | 1.1.1.52 | k141_19139_2335_761 | -
rxn41554_c0: 3-dehydro-bile acid Δ4,6-reductase | H+ + NADH + 12alpha-Hydroxy-3-oxochola-4,6-dienoate → NAD + 12-alpha-hydroxy-3 oxochol-4-enoate | cytosol | 1.3.1.116 | k141_28609_850_2622 | -
rxn45097_c0: 3alpha-hydroxycholanate dehydrogenase (NAD+) utilizing DCA | NAD + Deoxycholate ⇌ H+ + NADH + (5beta,12alpha)-12-hydroxy-3-oxocholan-24-oate | cytosol | 1.1.1.52 | k141_19139_2335_761 | -
rxn90075_c0: 3-alpha hydroxysteroid dehydrogenase, NAD+ dependent | NAD [cytosol] + Cholate [extracellular space] ⇌ H+ [cytosol] + NADH [cytosol] + (5beta,7alpha,12alpha)-7,12-dihydroxy-3-oxocholan-24-oate [extracellular space] | several | 1.1.1.52 | k141_19139_2335_761 | -
rxn90081_c0: 3-dehydro-bile acid Δ4,6-reductase | H+ + NADH + 3-oxochol-4,6-dienoate-c0 → NAD + 3-oxochol-4-en-24-oate-c0 | cytosol | 1.3.1.116 | k141_28609_850_2622 | -

Genes: k141_19139_2335_761, k141_28609_850_2622